One subsystem of miBC2022_Adlercreutzia_agrestimuris_DSM109821-draft (thh32/MiMiC2), a genome-scale metabolic model of an organism or community that the file does not name: 34 reactions and 3 genes.

reaction | equation | compartment | EC | gene rule | PMID
Butyryl-[acyl-carrier protein]:malonyl-CoA C-acyltransferase(decarboxylating, oxoacyl- and enoyl-reducing) | H+ + NADH + But-2-enoyl-[acyl-carrier protein] → NAD + Butyryl-ACP | cytosol | 1.3.1.9 | NODE_3_length_287758_cov_510.490171_33630_34535 | -
butyryl-[acyl-carrier protein]:malonyl-[acyl-carrier-protein] C-acyltransferase (decarboxylating) | H+ + Butyryl-ACP + Malonyl-acyl-carrierprotein- → CO2 + ACP + 3-Oxohexanoyl-[acp] | cytosol | 2.3.1.179, 2.3.1.41 | NODE_1_length_816679_cov_539.332728_246331_247449 or NODE_3_length_287758_cov_510.490171_36394_37629 | -
acetyl-CoA:[acyl-carrier-protein] S-acetyltransferase | Acetyl-CoA + ACP ⇌ CoA + Acetyl-ACP | cytosol | 2.3.1.180 | NODE_1_length_816679_cov_539.332728_246331_247449 | -
Acyl-[acyl-carrier-protein]:malonyl-[acyl-carrier-protein] C-acyltransferase (decarboxylating) | H+ + Malonyl-acyl-carrierprotein- + Acetyl-ACP → CO2 + ACP + Acetoacetyl-ACP | cytosol | 2.3.1.179, 2.3.1.41 | NODE_1_length_816679_cov_539.332728_246331_247449 or NODE_3_length_287758_cov_510.490171_36394_37629 | -
Tetradecanoyl-[acyl-carrier protein]:malonyl-CoA C-acyltransferase(decarboxylating, oxoacyl- and enoyl-reducing) | H+ + NADH + (2E)-Tetradecenoyl-[acp] → NAD + Myristoyl-ACP | cytosol | 1.3.1.9 | NODE_3_length_287758_cov_510.490171_33630_34535 | -
Tetradecanoyl-[acyl-carrier protein]:malonyl-[acyl-carrier-protein] C-acyltransferase (decarboxylating) | H+ + Myristoyl-ACP + Malonyl-acyl-carrierprotein- → CO2 + ACP + 3-oxohexadecanoyl-acp | cytosol | 2.3.1.179, 2.3.1.41 | NODE_1_length_816679_cov_539.332728_246331_247449 or NODE_3_length_287758_cov_510.490171_36394_37629 | -
Dodecanoyl-[acyl-carrier protein]:malonyl-CoA C-acyltransferase(decarboxylating, oxoacyl- and enoyl-reducing) | H+ + NADH + (2E)-Dodecenoyl-[acp] → NAD + Dodecanoyl-ACP | cytosol | 1.3.1.9 | NODE_3_length_287758_cov_510.490171_33630_34535 | -
dodecanoyl-[acyl-carrier-protein]:malonyl-[acyl-carrier-protein] C-acyltransferase (decarboxylating) | H+ + Dodecanoyl-ACP + Malonyl-acyl-carrierprotein- → CO2 + ACP + 3-oxotetradecanoyl-acp | cytosol | 2.3.1.179, 2.3.1.41 | NODE_1_length_816679_cov_539.332728_246331_247449 or NODE_3_length_287758_cov_510.490171_36394_37629 | -
Octanoyl-[acyl-carrier protein]:malonyl-CoA C-acyltransferase(decarboxylating, oxoacyl- and enoyl-reducing) | H+ + NADH + (2E)-Octenoyl-[acp] → NAD + Octanoyl-ACP | cytosol | 1.3.1.9 | NODE_3_length_287758_cov_510.490171_33630_34535 | -
Octanoyl-[acyl-carrier protein]:malonyl-[acyl-carrier-protein] C-acyltransferase (decarboxylating) | H+ + Octanoyl-ACP + Malonyl-acyl-carrierprotein- → CO2 + 3-oxodecanoyl-acp + ACP | cytosol | 2.3.1.179, 2.3.1.41 | NODE_1_length_816679_cov_539.332728_246331_247449 or NODE_3_length_287758_cov_510.490171_36394_37629 | -
Hexanoyl-[acyl-carrier protein]:malonyl-CoA C-acyltransferase(decarboxylating, oxoacyl- and enoyl-reducing) | H+ + NADH + (2E)-Hexenoyl-[acp] → NAD + Hexanoyl-ACP | cytosol | 1.3.1.9 | NODE_3_length_287758_cov_510.490171_33630_34535 | -
hexanoyl-[acyl-carrier protein]:malonyl-[acyl-carrier-protein] C-acyltransferase (decarboxylating) | H+ + Hexanoyl-ACP + Malonyl-acyl-carrierprotein- → CO2 + ACP + 3-oxooctanoyl-acp | cytosol | 2.3.1.179, 2.3.1.41 | NODE_1_length_816679_cov_539.332728_246331_247449 or NODE_3_length_287758_cov_510.490171_36394_37629 | -
Decanoyl-[acyl-carrier protein]:malonyl-CoA C-acyltransferase(decarboxylating, oxoacyl- and enoyl-reducing) | H+ + NADH + (2E)-Decenoyl-[acp] → NAD + Decanoyl-ACP | cytosol | 1.3.1.9 | NODE_3_length_287758_cov_510.490171_33630_34535 | -
Decanoyl-[acyl-carrier protein]:malonyl-[acyl-carrier-protein] C-acyltransferase (decarboxylating) | H+ + Decanoyl-ACP + Malonyl-acyl-carrierprotein- → CO2 + ACP + 3-oxododecanoyl-acp | cytosol | 2.3.1.179, 2.3.1.41 | NODE_1_length_816679_cov_539.332728_246331_247449 or NODE_3_length_287758_cov_510.490171_36394_37629 | -
Hexadecanoyl-[acyl-carrier protein]:malonyl-CoA C-acyltransferase(decarboxylating, oxoacyl- and enoyl-reducing) | H+ + NADH + (2E)-Hexadecenoyl-[acp] → NAD + hexadecanoyl-acp | cytosol | 1.3.1.9 | NODE_3_length_287758_cov_510.490171_33630_34535 | -
acyl-[acyl-carrier-protein]:NAD+ oxidoreductase | H+ + NADH + trans-2,3-Dehydroacyl-[acyl-carrier protein] → NAD + Acyl-[acyl-carrier protein] | cytosol | 1.3.1.9 | NODE_3_length_287758_cov_510.490171_33630_34535 | -
rxn07579 | H+ + NADH + (2E)-Octadecenoyl-[acp] → NAD + Stearoyl-[acyl-carrier protein] | cytosol | 1.3.1.9 | NODE_3_length_287758_cov_510.490171_33630_34535 | -
3-oxoacyl-[acyl-carrier-protein] synthase (n-C12:1) | H+ + Malonyl-acyl-carrierprotein- + cis-dec-3-enoyl-[acyl-carrier protein] → CO2 + ACP + 3-oxo-cis-dodec-5-enoyl-[acyl-carrier protein] | cytosol | 2.3.1.179, 2.3.1.41 | NODE_3_length_287758_cov_510.490171_36394_37629 | -
enoyl-[acyl-carrier-protein] reductase (NADH) (n-C12:1) | H+ + NADH + trans-3-cis-5-dodecenoyl-[acyl-carrier protein] ⇌ NAD + cis-dodec-5-enoyl-[acyl-carrier protein] | cytosol | 1.3.1.9 | NODE_3_length_287758_cov_510.490171_33630_34535 | -
3-oxoacyl-[acyl-carrier-protein] synthase (n-C14:1) | H+ + Malonyl-acyl-carrierprotein- + cis-dodec-5-enoyl-[acyl-carrier protein] → CO2 + ACP + 3-oxo-cis-myristol-7-eoyl-[acyl-carrier protein] | cytosol | 2.3.1.179, 2.3.1.41 | NODE_3_length_287758_cov_510.490171_36394_37629 | -
enoyl-[acyl-carrier-protein] reductase (NADH) (n-C14:1) | H+ + NADH + trans-3-cis-7-myristoleoyl-[acyl-carrier protein] ⇌ NAD + Tetradecenoyl-ACP | cytosol | 1.3.1.9 | NODE_3_length_287758_cov_510.490171_33630_34535 | -
3-oxoacyl-[acyl-carrier-protein] synthase (n-C16:1) | H+ + Malonyl-acyl-carrierprotein- + Tetradecenoyl-ACP → CO2 + ACP + 3-oxo-cis-palm-9-eoyl-[acyl-carrier protein] | cytosol | 2.3.1.179, 2.3.1.41 | NODE_3_length_287758_cov_510.490171_36394_37629 | -
trans hexadecenoyl-[acp] reductase | H+ + NADH + (2E)-Hexadecenoyl-[acp] → NAD + Palmitoyl-ACP | cytosol | 1.3.1.9 | NODE_3_length_287758_cov_510.490171_33630_34535 | -
3-oxoacyl-[acyl-carrier-protein] synthase (n-C18:0) | H+ + Malonyl-acyl-carrierprotein- + Palmitoyl-ACP → CO2 + ACP + 3-Oxooctadecanoyl-[acyl-carrier protein] | cytosol | 2.3.1.179, 2.3.1.41 | NODE_3_length_287758_cov_510.490171_36394_37629 | -
enoyl-[acyl-carrier-protein] reductase (NADH) (n-C16:1) | H+ + NADH + trans-3-cis-9-palmitoleoyl-[acyl-carrier protein] ⇌ NAD + Hexadecenoyl-ACP | cytosol | 1.3.1.9 | NODE_3_length_287758_cov_510.490171_33630_34535 | -
3-oxoacyl-[acyl-carrier-protein] synthase (n-C18:1) | H+ + Malonyl-acyl-carrierprotein- + Hexadecenoyl-ACP → CO2 + ACP + 3-oxo-cis-vacc-11-enoyl-[acyl-carrier protein] | cytosol | 2.3.1.179, 2.3.1.41 | NODE_3_length_287758_cov_510.490171_36394_37629 | -
enoyl-[acyl-carrier-protein] reductase (NADH) (n-C18:1) | H+ + NADH + trans-3-cis-11-vacceoyl-[acyl-carrier protein] ⇌ NAD + Octadecenoyl-ACP | cytosol | 1.3.1.9 | NODE_3_length_287758_cov_510.490171_33630_34535 | -
FabH | H+ + Acetyl-CoA + Malonyl-acyl-carrierprotein- → CO2 + CoA + Acetoacetyl-ACP | cytosol | 2.3.1.180 | NODE_1_length_816679_cov_539.332728_246331_247449 | -
b-ketoacyl synthetase (Iso-C14:0) | 12 H+ + 8 NADPH + 4 Malonyl-acyl-carrierprotein- + Iso-C6:0 ACP → 4 CO2 + 4 H2O + 8 NADP + 4 ACP + Iso-C14:0 ACP | cytosol | 2.3.1.179, 2.3.1.41 | NODE_3_length_287758_cov_510.490171_36394_37629 | -
b-ketoacyl synthetase (Iso-C15:0) | 12 H+ + 8 NADPH + 4 Malonyl-acyl-carrierprotein- + Iso-C7:0 ACP → 4 CO2 + 4 H2O + 8 NADP + 4 ACP + iso-C15:0 ACP | cytosol | 2.3.1.179, 2.3.1.41 | NODE_3_length_287758_cov_510.490171_36394_37629 | -
b-ketoacyl synthetase (C15:0) | 15 H+ + 10 NADPH + 5 Malonyl-acyl-carrierprotein- + Fatty Acid (n-C5:0 ACP) → 5 CO2 + 5 H2O + 10 NADP + 5 ACP + pentadecanoyl-ACP (n-C15:0ACP) | cytosol | 2.3.1.179, 2.3.1.41 | NODE_3_length_287758_cov_510.490171_36394_37629 | -
b-ketoacyl synthetase (Iso-C16:0) | 15 H+ + 10 NADPH + 5 Malonyl-acyl-carrierprotein- + Iso-C6:0 ACP → 5 CO2 + 5 H2O + 10 NADP + 5 ACP + Iso-C16:0 ACP | cytosol | 2.3.1.179, 2.3.1.41 | NODE_3_length_287758_cov_510.490171_36394_37629 | -
b-ketoacyl synthetase (C17:0) | 18 H+ + 12 NADPH + 6 Malonyl-acyl-carrierprotein- + Fatty Acid (n-C5:0 ACP) → 6 CO2 + 6 H2O + 12 NADP + 6 ACP + heptadecanoyl-ACP (n-C17:0ACP) | cytosol | 2.3.1.179, 2.3.1.41 | NODE_3_length_287758_cov_510.490171_36394_37629 | -
MALONYL-ACPDECARBOX-RXN | H+ + Malonyl-acyl-carrierprotein- → CO2 + Acetyl-ACP | cytosol | 2.3.1.179, 2.3.1.41 | NODE_3_length_287758_cov_510.490171_36394_37629 | -

Genes: NODE_3_length_287758_cov_510.490171_33630_34535, NODE_1_length_816679_cov_539.332728_246331_247449, NODE_3_length_287758_cov_510.490171_36394_37629

Subsystem: streptorubin B biosynthesis